One subsystem of AGORA2 Enterococcus faecium UAA720, a genome-scale metabolic model of Enterococcus faecium UAA720, version 2.01: 20 reactions and 3 genes.

1. isochorismate synthase, EC 5.4.99.6
   chorismate <=> Isochorismate  (cytosol)
   MetaNetX MNXR3070

2. 2 succinyl 6 hydroxy 2 4 cyclohexadiene 1 carboxylate synthase, EC 4.2.99.20, 2.2.1.9
   2-Oxoglutarate + H+ + Isochorismate <=> 2-Succinyl-6-hydroxy-2,4-cyclohexadiene-1-carboxylate + CO2 + Pyruvate  (cytosol)
   MetaNetX MNXR27537

3. O-succinylbenzoate-CoA synthase, EC 4.2.1.-
   2-Succinyl-6-hydroxy-2,4-cyclohexadiene-1-carboxylate => H2O + o-Succinylbenzoate  (cytosol)
   MetaNetX MNXR4945

4. o-succinylbenzoate-CoA ligase, EC 6.2.1.26
   ATP + CoA + o-Succinylbenzoate => AMP + Diphosphate + O-Succinylbenzoyl-CoA  (cytosol)
   MetaNetX MNXR4944

5. 1,4-dihydroxy-2-naphthoyl-CoA synthase
   H+ + O-Succinylbenzoyl-CoA => 1,4-Dihydroxy-2-naphthoyl-CoA + H2O  (cytosol)

6. 1,4-dihydroxy-2-naphthoyl-CoA hydrolase
   1,4-Dihydroxy-2-naphthoyl-CoA + H2O => CoA + 1,4-Dihydroxy-2-naphthoate + H+  (cytosol)

7. 1,4-dihydroxy-2-naphthoate octaprenyltransferase
   1,4-Dihydroxy-2-naphthoate + all-trans-Octaprenyl diphosphate => 2-Demethylmenaquinone 8 + CO2 + H+ + Diphosphate  (cytosol)
   Genes: 1157458.3.147.peg

8. S-adenosylmethione:2-demthylmenaquinone methyltransferase (menaquinone 8)
   2-Demethylmenaquinone 8 + S-Adenosyl-L-methionine <=> S-Adenosyl-L-homocysteine + H+ + Menaquinone 8  (cytosol)
   MetaNetX MNXR68360

9. S-adenosylmethione,2-demthylmenaquinone methyltransferase (menaquinone 7)
   S-Adenosyl-L-homocysteine + Menaquinol 7 + NADP+ => 2-Demethylmenaquinone 7 + S-Adenosyl-L-methionine + NADPH  (cytosol)
   MetaNetX MNXR93929

10. 1,4-dihydroxy-2-naphthoate polyprenyltransferase, EC 2.5.1.74
   2-Demethylmenaquinone 7 + CO2 + NADH + Diphosphate => 1,4-Dihydroxy-2-naphthoate + all-trans-Heptaprenyl diphosphate + NAD+  (cytosol)
   MetaNetX MNXR79883

11. 1,4-dihydroxy-2-naphthoate octaprenyltransferase, EC 2.5.1.74
   1,4-Dihydroxy-2-naphthoate + H+ + all-trans-Octaprenyl diphosphate => 2-Demethylmenaquinol 8 + CO2 + Diphosphate  (cytosol)
   MetaNetX MNXR55224

12. S-adenosylmethione:2-demthylmenaquinole methyltransferase (menaquinone 8), EC 2.1.1.163
   2-Demethylmenaquinol 8 + S-Adenosyl-L-methionine => S-Adenosyl-L-homocysteine + H+ + Menaquinol 8  (cytosol)
   MetaNetX MNXR710

13. 3-Dimethylubiquinonol 3-methyltransferase, EC 2.1.1.64
   2-Octaprenyl-3-methyl-5-hydroxy-6-methoxy-1,4-benzoquinol + S-Adenosyl-L-methionine => S-Adenosyl-L-homocysteine + H+ + Ubiquinol-8  (cytosol)
   MetaNetX MNXR1632

14. 2-Octaprenyl-6-methoxy-benzoquinol methylase, EC 2.1.1.201
   2-Octaprenyl-6-methoxy-1,4-benzoquinol + S-Adenosyl-L-methionine => 2-Octaprenyl-3-methyl-6-methoxy- 1,4-benzoquinol + S-Adenosyl-L-homocysteine + H+  (cytosol)
   MetaNetX MNXR69584

15. 2-Octaprenyl-3-methyl-6-methoxy-1,4-benzoquinol hydroxylase (anaerobic), EC 1.14.13.-
   2-Octaprenyl-3-methyl-6-methoxy- 1,4-benzoquinol + 2 ATP + 3 H2O + NAD+ => 2-Octaprenyl-3-methyl-5-hydroxy-6-methoxy-1,4-benzoquinol + 2 ADP + 3 H+ + NADH + 2 phosphate  (cytosol)
   MetaNetX MNXR69587

16. naphthoate synthase, EC 4.1.3.36
   O-Succinylbenzoyl-CoA => CoA + 1,4-Dihydroxy-2-naphthoate  (cytosol)
   MetaNetX MNXR3857

17. 2-succinyl-5-enolpyruvyl-6-hydroxy-3-cyclohexene-1-carboxylic-acid synthase, EC 2.2.1.9
   2-Oxoglutarate + H+ + Isochorismate => 2-Succinyl-5-enolpyruvyl-6-hydroxy-3-cyclohexene-1-carboxylate + CO2  (cytosol)
   Genes: 1157458.3.2587.peg
   MetaNetX MNXR57284

18. 2-octaprenyl-6-methoxyphenol hydroxylase (anaerobic), EC 1.14.13.-
   2-Octaprenyl-6-methoxyphenol + 2 ATP + 3 H2O + NAD+ => 2-Octaprenyl-6-methoxy-1,4-benzoquinol + 2 ADP + 3 H+ + NADH + 2 phosphate  (cytosol)

19. Octaprenyl-hydroxybenzoate decarboxylase, EC 4.1.1.-
   3-Octaprenyl-4-hydroxybenzoate + H+ => 2-Octaprenylphenol + CO2  (cytosol)
   Genes: 1157458.3.553_6.peg
   MetaNetX MNXR3978

20. 2-Octaprenylphenol hydroxylase (anaerobic)
   2-Octaprenylphenol + 2 ATP + 3 H2O + NAD+ => 2-Octaprenyl-6-hydroxyphenol + 2 ADP + 3 H+ + NADH + 2 phosphate  (cytosol)
   MetaNetX MNXR3981

Subsystem: Ubiquinone and other terpenoid-quinone biosynthesis